Histidine metabolism - Leptospira interrogans serovar Lai 56601
KEGG pathway lil00340
Organism: Leptospira interrogans serovar Lai 56601 (Prokaryotes > Bacteria > Spirochaetota > Leptospira)
Projected from a reference pathway through KEGG orthologs, so not all of it need apply to this organism.
Class: Metabolism > Amino acid metabolism

[Histidine biosynthesis, PRPP => histidine (module M00026, partly present)]
1. 5-Phospho-alpha-D-ribose 1-diphosphate <=> 1-(5-Phospho-D-ribosyl)-ATP. 1-(5-Phospho-D-ribosyl)-ATP + Diphosphate <=> ATP + 5-Phospho-alpha-D-ribose 1-diphosphate (R01071, EC 2.4.2.17). Catalysed by ATP phosphoribosyltransferase: hisG (LA_1262); ATP phosphoribosyltransferase regulatory subunit: LA_1111.
2. 1-(5-Phospho-D-ribosyl)-ATP => Phosphoribosyl-AMP. 1-(5-Phospho-D-ribosyl)-ATP + H2O <=> Phosphoribosyl-AMP + Diphosphate (R04035, EC 3.6.1.31). Catalysed by phosphoribosyl-ATP pyrophosphohydrolase: hisI (LB_079).
3. Phosphoribosyl-AMP => 5-(5-Phospho-D-ribosylaminoformimino)-1-(5-phosphoribosyl)-imidazole-4-carboxamide. Phosphoribosyl-AMP + H2O <=> 5-(5-Phospho-D-ribosylaminoformimino)-1-(5-phosphoribosyl)-imidazole-4-carboxamide (R04037, EC 3.5.4.19). Catalysed by phosphoribosyl-AMP cyclohydrolase: hisI (LA_0551).
4. 5-(5-Phospho-D-ribosylaminoformimino)-1-(5-phosphoribosyl)-imidazole-4-carboxamide <=> N-(5'-Phospho-D-1'-ribulosylformimino)-5-amino-1-(5''-phospho-D-ribosyl)-4-imidazolecarboxamide (R04640, EC 5.3.1.16). Catalysed by phosphoribosylformimino-5-aminoimidazole carboxamide ribotide isomerase: hisA (LA_0126).
5. N-(5'-Phospho-D-1'-ribulosylformimino)-5-amino-1-(5''-phospho-D-ribosyl)-4-imidazolecarboxamide => D-erythro-1-(Imidazol-4-yl)glycerol 3-phosphate. N-(5'-Phospho-D-1'-ribulosylformimino)-5-amino-1-(5''-phospho-D-ribosyl)-4-imidazolecarboxamide + L-Glutamine <=> D-erythro-1-(Imidazol-4-yl)glycerol 3-phosphate + 1-(5'-Phosphoribosyl)-5-amino-4-imidazolecarboxamide + L-Glutamate (R04558, EC 4.3.2.10). Catalysed by imidazole glycerol-phosphate synthase subunit HisF: hisF (LA_2506); imidazole glycerol-phosphate synthase subunit HisH: hisH (LA_0125).
6. D-erythro-1-(Imidazol-4-yl)glycerol 3-phosphate => 3-(Imidazol-4-yl)-2-oxopropyl phosphate. D-erythro-1-(Imidazol-4-yl)glycerol 3-phosphate <=> 3-(Imidazol-4-yl)-2-oxopropyl phosphate + H2O (R03457, EC 4.2.1.19). Catalysed by imidazoleglycerol-phosphate dehydratase: hisB (LA_0124).
7. 3-(Imidazol-4-yl)-2-oxopropyl phosphate <=> L-Histidinol phosphate. L-Histidinol phosphate + 2-Oxoglutarate <=> 3-(Imidazol-4-yl)-2-oxopropyl phosphate + L-Glutamate (R03243, EC 2.6.1.9). Catalysed by histidinol-phosphate aminotransferase: hisC (LA_1182).
8. L-Histidinol phosphate => L-Histidinol. Reaction R03013. No gene is listed for this step.
9. L-Histidinol => L-Histidinal. L-Histidinol + NAD+ <=> L-Histidinal + NADH + H+ (R03012, EC 1.1.1.23). Catalysed by histidinol dehydrogenase: hisD (LA_2515).
10. L-Histidinal => L-Histidine. L-Histidinal + H2O + NAD+ <=> L-Histidine + NADH + H+ (R01163, EC 1.1.1.23). Catalysed by histidinol dehydrogenase: hisD.

[Further reactions]
  Imidazole-4-acetaldehyde => Imidazole-4-acetate. Imidazole-4-acetaldehyde + NAD+ + H2O <=> Imidazole-4-acetate + NADH + H+ (R04065, EC 1.2.1.3). Catalysed by aldehyde dehydrogenase (NAD+): putA (LA_0869).

[Compounds on the reference map, across all species]
L-Glutamate; 2-Oxoglutarate; L-Aspartate; 5-Phospho-alpha-D-ribose 1-diphosphate; L-Histidine; Carnosine; Histamine; N-Formimino-L-glutamate; Urocanate; L-Histidinol; N-Formyl-L-aspartate; N-Formyl-L-glutamate; L-Histidinol phosphate; N(pi)-Methyl-L-histidine; beta-Alanyl-N(pi)-methyl-L-histidine; 3-(Imidazol-4-yl)-2-oxopropyl phosphate; L-Histidinal; 1-(5-Phospho-D-ribosyl)-ATP; Phosphoribosyl-AMP; Imidazole-4-acetate; Imidazol-5-yl-pyruvate; N-Formimino-L-aspartate; 4-Imidazolone-5-propanoate; 1-(5-Phosphoribosyl)imidazole-4-acetate; D-erythro-1-(Imidazol-4-yl)glycerol 3-phosphate; 1-(5'-Phosphoribosyl)-5-amino-4-imidazolecarboxamide; 5-(5-Phospho-D-ribosylaminoformimino)-1-(5-phosphoribosyl)-imidazole-4-carboxamide; N-(5'-Phospho-D-1'-ribulosylformimino)-5-amino-1-(5''-phospho-D-ribosyl)-4-imidazolecarboxamide; N-Methylhistamine; Imidazole-4-acetaldehyde; (1-Ribosylimidazole)-4-acetate; 4-Imidazolone-5-acetate; 4-(beta-Acetylaminoethyl)imidazole; Hydantoin-5-propionate; Imidazole lactate; Ergothioneine; Thiourocanic acid; 4-Oxoglutaramate; Hercynine; Methylimidazole acetaldehyde; Methylimidazoleacetic acid; N-Carbamyl-L-glutamate; Isoglutamine; Formylisoglutamine; Dihydrourocanate; S-(Hercyn-2-yl)-L-cysteine S-oxide; gamma-L-Glutamyl-S-(hercyn-2-yl)-L-cysteine S-oxide

[Related pathways]
  Pentose phosphate pathway; Purine metabolism; Alanine, aspartate and glutamate metabolism
